A KEGG organism pathway
Organism: Bacillus thuringiensis serovar kurstaki YBT-1520 (Prokaryotes > Bacteria > Bacilli > Bacillus)
The steps and any description are KEGG's general ones. This genome's genes are matched to them by orthology.
Only part of this genome's gene assignments is listed here.

Reaction sequence 1 (genes listed for only part of it)
1) Malonyl-[acyl-carrier protein] => Malonyl-[acp] methyl ester. Reaction R09543.
2) Malonyl-[acp] methyl ester => 3-Ketoglutaryl-[acp] methyl ester. Malonyl-[acp] methyl ester + Malonyl-[acyl-carrier protein] <=> 3-Ketoglutaryl-[acp] methyl ester + CO2 + Acyl-carrier protein (R10115, EC 2.3.1.179). Catalysed by 3-oxoacyl-[acyl-carrier-protein] synthase II: YBT1520_05495.
3) 3-Ketoglutaryl-[acp] methyl ester => 3-Hydroxyglutaryl-[acp] methyl ester. 3-Ketoglutaryl-[acp] methyl ester + NADPH + H+ <=> 3-Hydroxyglutaryl-[acp] methyl ester + NADP+ (R10116, EC 1.1.1.100). Catalysed by 3-oxoacyl-[acyl-carrier protein] reductase: fabG (YBT1520_20115), fabG (YBT1520_20460).
4) 3-Hydroxyglutaryl-[acp] methyl ester => Enoylglutaryl-[acp] methyl ester. 3-Hydroxyglutaryl-[acp] methyl ester <=> Enoylglutaryl-[acp] methyl ester + H2O (R10117, EC 4.2.1.59). Catalysed by 3-hydroxyacyl-[acyl-carrier-protein] dehydratase: fabZ (YBT1520_28125).
5) Enoylglutaryl-[acp] methyl ester => Glutaryl-[acp] methyl ester. Reaction R10118.
6) Glutaryl-[acp] methyl ester => 3-Ketopimeloyl-[acp] methyl ester. Glutaryl-[acp] methyl ester + Malonyl-[acyl-carrier protein] <=> 3-Ketopimeloyl-[acp] methyl ester + CO2 + Acyl-carrier protein (R10119, EC 2.3.1.179). Catalysed by 3-oxoacyl-[acyl-carrier-protein] synthase II: YBT1520_05495.
7) 3-Ketopimeloyl-[acp] methyl ester => 3-Hydroxypimeloyl-[acp] methyl ester. 3-Ketopimeloyl-[acp] methyl ester + NADPH + H+ <=> 3-Hydroxypimeloyl-[acp] methyl ester + NADP+ (R10120, EC 1.1.1.100). Catalysed by 3-oxoacyl-[acyl-carrier protein] reductase: fabG.
8) 3-Hydroxypimeloyl-[acp] methyl ester => Enoylpimeloyl-[acp] methyl ester. 3-Hydroxypimeloyl-[acp] methyl ester <=> Enoylpimeloyl-[acp] methyl ester + H2O (R10121, EC 4.2.1.59). Catalysed by 3-hydroxyacyl-[acyl-carrier-protein] dehydratase: fabZ.
9) Enoylpimeloyl-[acp] methyl ester => Pimeloyl-[acyl-carrier protein] methyl ester. Reaction R10122.
10) Pimeloyl-[acyl-carrier protein] methyl ester => Pimeloyl-[acyl-carrier protein]. Reaction R09725.

Further reactions
- 7,8-Diaminononanoate => Dethiobiotin. ATP + 7,8-Diaminononanoate + CO2 <=> ADP + Orthophosphate + Dethiobiotin (R03182, EC 6.3.3.3). Catalysed by dethiobiotin synthetase: bioD (YBT1520_21915).
- 8-Amino-7-(carboxyamino)nonanoate => Dethiobiotin. 8-Amino-7-(carboxyamino)nonanoate + ATP <=> Dethiobiotin + ADP + Orthophosphate (R12934, EC 6.3.3.3). Catalysed by dethiobiotin synthetase: bioD.

This pathway is Biotin metabolism - Bacillus thuringiensis serovar kurstaki YBT-1520.
KEGG pathway bthr00780
Class: Metabolism > Metabolism of cofactors and vitamins

Biotin (vitamin H or vitamin B7) is the essential cofactor of biotin-dependent carboxylases, such as pyruvate carboxylase and acetyl-CoA carboxylase. Mammals cannot synthesize biotin, while in bacteria, fungi, and plants it is synthesized from pimelate thioester through different pathways. In E. coli and many organisms, pimelate thioester is derived from malonyl-ACP. The pathway starts with the methylation to malonyl-ACP methyl ester, followed by the fatty acid chain elongation cycle to form pimeloyl-ACP methyl ester, which is then demethylated to form pimeloyl-ACP. Pimeloyl-ACP is converted to biotin through the final four steps in the biotin bicyclic ring assembly, which are conserved among biotin-producing organisms. In B. subtilis, biotin is derived from pimeloyl-ACP formed by oxidative cleavage of long-chain acyl-ACPs. Some bacteria synthesize biotin from pimeloyl-CoA derived from pimelate. Biotin is covalently attached to biotin-dependent carboxylase by biotin protein ligase, also known as holocarboxylase synthase in mammals, to form an active holocarboxylase. After degradation of the biotinylated carboxylase into biocytin, it is further degraded by biotinidase to release free biotin, which is recycled in holocarboxylase synthesis. Biotin is catabolized by beta-oxidation of the valeric acid side chain or oxidation of sulfur in the heterocyclic ring.

Modules complete in this genome
- Biotin biosynthesis, pimeloyl-ACP/CoA => biotin (M00123)
- Pimeloyl-ACP biosynthesis, BioC-BioH pathway, malonyl-ACP => pimeloyl-ACP (M00572)
